Cholesterol metabolism in Escherichia coli 2850400
Subsystem of AGORA2 Escherichia coli 2850400, a genome-scale metabolic model of Escherichia coli 2850400, version 2.01. It holds 4 reactions and 3 genes.

1. Dimethylallyltranstransferase, EC 2.5.1.1
   Dimethylallyl diphosphate + Isopentenyl diphosphate → Geranyl diphosphate + Diphosphate  (cytosol)
   Genes: unknown genes and EC2850400_RS06755 and EC2850400_RS21455

2. Geranyltranstransferase, EC 2.5.1.10
   Geranyl diphosphate + Isopentenyl diphosphate → Farnesyl diphosphate + Diphosphate  (cytosol)
   Genes: unknown genes and EC2850400_RS06755 and EC2850400_RS21455) or EC2850400_RS21455

3. Farnesyltranstransferase, EC 2.5.1.29
   Farnesyl diphosphate + Isopentenyl diphosphate → 2-trans,6-trans,10-trans-geranylgeranyl diphosphate(3-) + Diphosphate  (cytosol)
   Genes: EC2850400_RS06755

4. Farnesyltranstransferase (Trans, Trans, Cis-Geranylgeranyl Diphosphate-Generating), EC 2.5.1.-
   Farnesyl diphosphate + Isopentenyl diphosphate → Diphosphate + trans,trans,cis-Geranylgeranyl diphosphate  (cytosol)
   Genes: EC2850400_RS22605

Genes: EC2850400_RS06755, EC2850400_RS21455, EC2850400_RS22605